831.0 (lanl/friendlyNets): Glycolysis / Gluconeogenesis
Organism: Butyrivibrio fibrisolvens
13 reactions and 19 genes.
The model file names no subsystems; reactions are grouped by the subsystem or pathway that their identifiers have in BiGG, VMH, KEGG or MetaCyc, so a group may be only a fragment of its pathway.

1. ATP:oxaloacetate carboxy-lyase (transphosphorylating;phosphoenolpyruvate-forming), EC 4.1.1.49
   Oxaloacetate + ATP -> CO2 + Phosphoenolpyruvate + ADP  (cytosol)
   Genes: WP_074755783.1

2. 2-phospho-D-glycerate hydro-lyase (phosphoenolpyruvate-forming), EC 4.2.1.11
   2-Phospho-D-glycerate <-> H2O + Phosphoenolpyruvate  (cytosol)
   Genes: WP_022755596.1

3. D-Glyceraldehyde-3-phosphate:NAD+ oxidoreductase(phosphorylating), EC 1.2.1.12, 1.2.1.59
   NAD + Phosphate + Glyceraldehyde3-phosphate <-> 1,3-Bisphospho-D-glycerate + NADH + H+  (cytosol)
   Genes: WP_027203570.1

4. ATP:3-phospho-D-glycerate 1-phosphotransferase, EC 2.7.2.3
   ATP + 3-Phosphoglycerate <-> ADP + 1,3-Bisphospho-D-glycerate  (cytosol)
   Genes: WP_110073095.1

5. beta-D-Glucose 6-phosphate ketol-isomerase, EC 5.3.1.9
   beta-D-Glucose 6-phosphate <-> D-fructose-6-phosphate  (cytosol)
   Genes: WP_110073577.1

6. (S)-Lactate:NAD+ oxidoreductase, EC 1.1.1.27
   NAD + L-Lactate <-> NADH + Pyruvate + H+  (cytosol)
   Genes: WP_110074417.1 or WP_110073486.1

7. ATP:pyruvate 2-O-phosphotransferase, EC 2.7.1.40
   ATP + Pyruvate -> ADP + Phosphoenolpyruvate + H+  (cytosol)
   Genes: WP_110074543.1

8. pyruvate:thiamin diphosphate acetaldehydetransferase (decarboxylating), EC 1.2.4.1, 2.2.1.6, 4.1.1.1
   Pyruvate + TPP + H+ -> 2-Hydroxyethyl-ThPP + CO2  (cytosol)
   Genes: (WP_022752785.1 or WP_022752787.1) and (WP_110073411.1 or WP_022752888.1)

9. D-glyceraldehyde-3-phosphate aldose-ketose-isomerase, EC 5.3.1.1
   Glyceraldehyde3-phosphate <-> Glycerone-phosphate  (cytosol)
   Genes: WP_022752628.1

10. 2-Phospho-D-glycerate 2,3-phosphomutase, EC 5.4.2.1, 5.4.2.11, 5.4.2.12
   2-Phospho-D-glycerate <-> 3-Phosphoglycerate  (cytosol)
   Genes: WP_022758971.1 or WP_110073138.1

11. Ethanol:NAD+ oxidoreductase, EC 1.1.1.1, 1.1.1.71
   Ethanol + NAD <-> NADH + H+ + Acetaldehyde  (cytosol)
   Genes: WP_110074211.1 or WP_110073640.1

12. Acetaldehyde:NAD+ oxidoreductase, EC 1.2.1.3, 1.2.1.5
   H2O + NAD + Acetaldehyde -> NADH + Acetate + 2 H+  (cytosol)
   Genes: WP_110074509.1

13. D-glucose 1-epimerase, EC 5.1.3.3
   D-Glucose <-> beta-D-Glucose  (cytosol)
   Genes: WP_110072552.1